rosmarinic acid biosynthesis I in an organism or community that the file does not name
Subsystem of filtered-Reactions.tbl (DriesClose/Validation-PaRMMoSaHN), a genome-scale metabolic model of an organism or community that the file does not name. It holds 3 reactions and 3 genes.

1. L-Tryptophan:2-oxoglutarate aminotransferase, EC 2.6.1.1, 2.6.1.57, 2.6.1.27
   2-Oxoglutarate + L-Tryptophan <-> L-Glutamate + Indolepyruvate  (cytosol)
   Genes: MAHDIM_00625 or MAHDIM_01400 or MAHDIM_10410

2. 5-Hydroxy-L-tryptophan:2-oxoglutarate aminotransferase, EC 2.6.1.1, 2.6.1.57, 2.6.1.27
   2-Oxoglutarate + 5-Hydroxy-L-tryptophan <-> L-Glutamate + 5-Hydroxyindolepyruvate  (cytosol)
   Genes: MAHDIM_00625 or MAHDIM_01400 or MAHDIM_10410

3. Ferulate:CoA ligase (AMP-forming), EC 6.2.1.34
   ATP + CoA + Ferulate -> PPi + H+ + AMP + Feruloyl-CoA  (cytosol)

Genes: MAHDIM_00625, MAHDIM_01400, MAHDIM_10410